Valine, leucine, and isoleucine metabolism in Salmonella enterica subsp houtenae str ATCC BAA 1581
Subsystem of AGORA2 Salmonella enterica subsp houtenae str ATCC BAA 1581, a genome-scale metabolic model of Salmonella enterica subsp houtenae str ATCC BAA 1581, version 2.01. It holds 36 reactions and 42 genes.

1. acyl-CoA dehydrogenase (Isobutiryl-CoA), EC 1.3.8.1
   2 isobutyryl-CoA(4-) + O2 -> 2 2-Methylprop-2-enoyl-CoA + 2 Water  (cytosol)
   Genes: SEHO0A_RS08345
   MetaNetX MNXR428

2. 2-Methylpropanoyl-coa[c]:(acceptor) 2,3-oxidoreductase, EC 1.3.8.1, 1.3.8.7, 1.3.99.12
   Flavin adenine dinucleotide oxidized + isobutyryl-CoA(4-) <-> 2-Methylprop-2-enoyl-CoA + Flavin adenine dinucleotide reduced  (cytosol)
   Genes: SEHO0A_RS10650
   MetaNetX MNXR81485

3. L-2-aminohexanedioate:L-cysteine:L-valine ligase (AMP-forming, valine-inverting)
   L-2-aminoadipate(1-) + 3 ATP + L-cysteine + Water + L-valine <-> 3 AMP + delta(L-2-Aminoadipyl)-L-cysteinyl-D-valine + 3 proton + 3 Diphosphate  (cytosol)
   Genes: WP_000593293.1

4. (2S)-alpha-Leucine 2,3-aminomutase
   L-leucine <-> (3R)-beta-Leucine  (cytosol)
   Genes: SEHO0A_RS17735

5. dihydroxy-acid dehydratase (2,3-dihydroxy-3-methylbutanoate), EC 4.2.1.9
   (R)-2,3-Dihydroxy-3-methylbutanoate -> 3-methyl-2-oxobutanoate + Water  (cytosol)
   Genes: 523831.5.3844.peg
   MetaNetX MNXR68691

6. 3-methyl-2-oxobutanoate synthase, EC 2.3.3.13, 4.1.3.12
   3-Carboxy-3-hydroxy-4-methylpentanoate + Coenzyme A + proton <-> 3-methyl-2-oxobutanoate + Acetyl-CoA + Water  (cytosol)
   Genes: 523831.5.101.peg
   MetaNetX MNXR3135

7. Valine Transaminase, EC 2.6.1.42, 2.6.1.6
   2-Oxoglutarate + L-valine <-> 3-methyl-2-oxobutanoate + L-glutamate  (cytosol)
   Genes: 523831.5.3843_18.peg
   KEGG R01214; MetaNetX MNXR96230

8. Valine-pyruvate aminotransferase, reversible, EC 2.6.1.66
   Pyruvate + L-valine <-> 3-methyl-2-oxobutanoate + L-alanine  (cytosol)
   Genes: 523831.5.3612.peg
   MetaNetX MNXR5342

9. Isoleucine Transaminase, EC 2.6.1.42
   2-Oxoglutarate + L-isoleucine <-> 3-methyl-2-oxopentanoate + L-glutamate  (cytosol)
   Genes: 523831.5.3843_18.peg
   Rhea 24804; KEGG R02199; MetaNetX MNXR96228

10. 2-oxoisovalerate dehydrogenase (acylating; 3-methyl-2-oxopentanoate), EC 1.2.1.25
   3-methyl-2-oxopentanoate + Coenzyme A + Nicotinamide adenine dinucleotide -> 2-methylbutanoyl-CoA(4-) + Carbon dioxide + Nicotinamide adenine dinucleotide - reduced  (cytosol)
   MetaNetX MNXR79602

11. (S)-2-methylbutanoyl-coa[c]:acceptor 2,3-oxidoreductase, EC 1.3.8.1, 1.3.8.7, 1.3.99.12
   2-methylbutanoyl-CoA(4-) + Flavin adenine dinucleotide oxidized <-> 2-methylcrotonoyl-CoA(4-) + Flavin adenine dinucleotide reduced  (cytosol)
   Genes: SEHO0A_RS10650
   MetaNetX MNXR81481

12. (S)-2-methylbutanoyl-CoA:oxygen 2,3-oxidoreductase, EC 1.3.8.1
   2 2-methylbutanoyl-CoA(4-) + O2 -> 2 2-methylcrotonoyl-CoA(4-) + 2 Water  (cytosol)
   Genes: SEHO0A_RS08345
   MetaNetX MNXR79601

13. Leucine Transaminase, EC 2.6.1.42, 2.6.1.6, 2.6.1.67
   2-Oxoglutarate + L-leucine <-> 4-methyl-2-oxopentanoate + L-glutamate  (cytosol)
   Genes: 523831.5.3843_18.peg
   Rhea 18324; KEGG R01090; MetaNetX MNXR96229

14. 2-oxoisovalerate dehydrogenase (acylating; 4-methyl-2-oxopentaoate), EC 1.2.1.25
   4-methyl-2-oxopentanoate + Coenzyme A + Nicotinamide adenine dinucleotide <-> Carbon dioxide + Isovaleryl-CoA + Nicotinamide adenine dinucleotide - reduced  (cytosol)
   MetaNetX MNXR3955

15. 3 hydroxyisobutyrate dehydrogenase, EC 1.1.1.31
   3-hydroxy-2-methylpropanoate + Nicotinamide adenine dinucleotide -> 2-methyl-3-oxopropanoate + proton + Nicotinamide adenine dinucleotide - reduced  (cytosol)
   Genes: SEHO0A_RS18100 or SEHO0A_RS24765
   MetaNetX MNXR2960

16. (2R,3S)-3-methylmalate:NAD+ oxidoreductase
   D-erythro-3-Methylmalate + Nicotinamide adenine dinucleotide -> 2-Oxobutanoate + Carbon dioxide + Nicotinamide adenine dinucleotide - reduced  (cytosol)
   Genes: 523831.5.100.peg or 523831.5.2080.peg

17. (S)-2-Aceto-2-hydroxybutanoate pyruvate-lyase (carboxylating), EC 2.2.1.6
   2-Oxobutanoate + Hydroxy ethyl Thiamin diphosphate <-> (S)-2-Aceto-2-hydroxybutanoate + Thiamine diphosphate  (cytosol)
   Genes: 523831.5.104_6.peg or 523831.5.105_7.peg or 523831.5.3727_7.peg or 523831.5.3728_6.peg or 523831.5.3841_6.peg or 523831.5.3842_7.peg
   MetaNetX MNXR79679

18. (S)-2-Aceto-2-hydroxybutanoate isomerase, EC 1.1.1.86, 5.4.99.3
   (S)-2-Aceto-2-hydroxybutanoate <-> (R)-3-Hydroxy-3-methyl-2-oxopentanoate  (cytosol)
   Genes: (SEHO0A_RS24390 or WP_000024955.1) or (WP_000024955.1 or SEHO0A_RS24390)
   MetaNetX MNXR76597

19. (R)-2,3-Dihydroxy-3-methylpentanoate:NADP+ oxidoreductase, EC 1.1.1.86
   (R)-2,3-Dihydroxy-3-methylpentanoate + Nicotinamide adenine dinucleotide phosphate <-> (R)-3-Hydroxy-3-methyl-2-oxopentanoate + proton + Nicotinamide adenine dinucleotide phosphate - reduced  (cytosol)
   Genes: (SEHO0A_RS24390 or WP_000024955.1) or (SEHO0A_RS24390 or WP_000024955.1)
   MetaNetX MNXR83171

20. ketol-acid reductoisomerase (2-Acetolactate), EC 1.1.1.86
   (S)-2-Aceto-2-hydroxybutanoate + proton + Nicotinamide adenine dinucleotide phosphate - reduced <-> (R)-2,3-Dihydroxy-3-methylpentanoate + Nicotinamide adenine dinucleotide phosphate  (cytosol)
   Genes: 523831.5.3853.peg

21. Dihydroxy-acid dehydratase (2,3-dihydroxy-3-methylpentanoate), EC 4.2.1.9
   (R)-2,3-Dihydroxy-3-methylpentanoate -> 3-methyl-2-oxopentanoate + Water  (cytosol)
   Genes: 523831.5.3844.peg
   MetaNetX MNXR79704

22. pyruvatethiamin diphosphate acetaldehydetransferase, EC 2.2.1.6
   proton + Pyruvate + Thiamine diphosphate -> Carbon dioxide + Hydroxy ethyl Thiamin diphosphate  (cytosol)
   Genes: SEHO0A_RS18205 or ((SEHO0A_RS23840 or SEHO0A_RS24340 or SEHO0A_RS06495 or SEHO0A_RS07505) and (WP_024134699.1 or SEHO0A_RS23835 or SEHO0A_RS24345 or SEHO0A_RS07510)) or SEHO0A_RS07705 or WP_000168443.1 or SEHO0A_RS18205
   MetaNetX MNXR73600

23. 2-Acetolactate pyruvate-lyase (carboxylating), EC 2.2.1.6
   (S)-2-Acetolactate + Thiamine diphosphate <-> Hydroxy ethyl Thiamin diphosphate + Pyruvate  (cytosol)
   Genes: 523831.5.104_6.peg or 523831.5.105_7.peg or 523831.5.3727_7.peg or 523831.5.3728_6.peg or 523831.5.3841_6.peg or 523831.5.3842_7.peg
   MetaNetX MNXR70454

24. acetolactate synthase, EC 2.2.1.6
   proton + 2 Pyruvate -> (S)-2-Acetolactate + Carbon dioxide  (cytosol)
   Genes: WP_000168443.1
   MetaNetX MNXR68259

25. (S)-2-Acetolactate isomerase, EC 5.4.99.3, 1.1.1.86
   (S)-2-Acetolactate <-> 2-Oxo-3-hydroxyisovalerate  (cytosol)
   Genes: 523831.5.3853.peg
   MetaNetX MNXR74397

26. ketol-acid reductoisomerase (2,3-dihydroxy-3-methylbutanoate), EC 1.1.1.86
   (R)-2,3-Dihydroxy-3-methylbutanoate + Nicotinamide adenine dinucleotide phosphate <-> 2-Oxo-3-hydroxyisovalerate + proton + Nicotinamide adenine dinucleotide phosphate - reduced  (cytosol)
   Genes: 523831.5.3853.peg
   MetaNetX MNXR74267

27. ketol-acid reductoisomerase (2,3-dihydroxy-3-methylbutanoate), EC 1.1.1.86
   (R)-2,3-Dihydroxy-3-methylbutanoate + Nicotinamide adenine dinucleotide phosphate <-> (S)-2-Acetolactate + proton + Nicotinamide adenine dinucleotide phosphate - reduced  (cytosol)
   Genes: 523831.5.3853.peg
   MetaNetX MNXR69294

28. Lipoamide synthase, EC 1.2.4.1
   S-Acetyldihydrolipoamide + Thiamine diphosphate -> Hydroxy ethyl Thiamin diphosphate + lipoamide  (cytosol)
   Genes: SEHO0A_RS07705
   MetaNetX MNXR79609

29. 3-isopropylmalate dehydrogenase (EC 1.1.1.85)
   3-Carboxy-2-hydroxy-4-methylpentanoate + Nicotinamide adenine dinucleotide <-> 3-Carboxy-4-methyl-2-oxopentanoate + proton + Nicotinamide adenine dinucleotide - reduced  (cytosol)
   Genes: 523831.5.100.peg or 523831.5.2080.peg
   MetaNetX MNXR3132

30. 2-Oxo-4-methyl-3-carboxypentanoate decarboxylation, EC 1.1.1.85
   3-Carboxy-4-methyl-2-oxopentanoate + proton -> 4-methyl-2-oxopentanoate + Carbon dioxide  (cytosol)
   MetaNetX MNXR3962

31. 3-isopropylmalate dehydratase, EC 4.2.1.33
   3-Carboxy-2-hydroxy-4-methylpentanoate <-> 2-Isopropylmaleate + Water  (cytosol)
   Genes: 523831.5.98_16.peg or 523831.5.99_15.peg
   MetaNetX MNXR3134

32. 2-isopropylmalate hydratase, EC 4.2.1.33
   2-Isopropylmaleate + Water <-> 3-Carboxy-3-hydroxy-4-methylpentanoate  (cytosol)
   Genes: 523831.5.98_16.peg or 523831.5.99_15.peg
   MetaNetX MNXR3133

33. 2-Methylacetyl-CoA thiolase, EC 2.3.1.16
   2-methylacetoacetyl-CoA(4-) + Coenzyme A -> Acetyl-CoA + Propanoyl-CoA  (cytosol)
   Genes: SEHO0A_RS18105 or SEHO0A_RS24760 or WP_001248119.1 or SEHO0A_RS10230 or WP_000832006.1 or WP_000438767.1
   MetaNetX MNXR342

34. Methylmalonyl Coenzyme A Decarboxylase, EC 4.1.1.9
   proton + (S)-methylmalonyl-CoA(5-) -> Carbon dioxide + Propanoyl-CoA  (cytosol)
   Genes: WP_000499895.1 or SEHO0A_RS20615
   MetaNetX MNXR74464

35. (2R,3S)-2-methylmalyl-CoA hydro-lyase (2-methylfumaryl-CoA-forming)
   L-erythro-3-Methylmalyl-CoA <-> Water + proton + Mesaconyl-CoA  (cytosol)
   Genes: SEHO0A_RS24765 or SEHO0A_RS18100

36. methylmalonate-semialdehyde dehydrogenase (propanol), EC 1.2.1.27
   Coenzyme A + Nicotinamide adenine dinucleotide + Propanal -> proton + Nicotinamide adenine dinucleotide - reduced + Propanoyl-CoA  (cytosol)
   MetaNetX MNXR3606

Genes: SEHO0A_RS24390, WP_000024955.1, SEHO0A_RS10650, 523831.5.101.peg, 523831.5.104_6.peg, 523831.5.105_7.peg, 523831.5.3727_7.peg, 523831.5.3728_6.peg, 523831.5.3841_6.peg, 523831.5.3842_7.peg, WP_000168443.1, SEHO0A_RS18205, SEHO0A_RS23840, SEHO0A_RS24340, SEHO0A_RS06495, SEHO0A_RS07505, WP_024134699.1, SEHO0A_RS23835, SEHO0A_RS24345, SEHO0A_RS07510, SEHO0A_RS07705, SEHO0A_RS08345, WP_000593293.1, 523831.5.3853.peg, SEHO0A_RS17735, 523831.5.3844.peg, SEHO0A_RS18100, SEHO0A_RS24765, 523831.5.3843_18.peg, 523831.5.100.peg, 523831.5.2080.peg, 523831.5.98_16.peg, 523831.5.99_15.peg, SEHO0A_RS18105, SEHO0A_RS24760, WP_001248119.1, SEHO0A_RS10230, WP_000832006.1, WP_000438767.1, WP_000499895.1, SEHO0A_RS20615, 523831.5.3612.peg